A KEGG organism pathway
Organism: Chlamydia trachomatis L2b/CV204 (Prokaryotes > Bacteria > Chlamydiota > Chlamydia)
Genes are placed on KEGG's reference pathway by orthology. The organism may not use every step.

[Reactions]
* Dephospho-CoA => CoA. ATP + Dephospho-CoA <=> ADP + CoA (R00130, EC 2.7.1.24). Catalysed by dephospho-CoA kinase: L2BCV204_00516.
* CoA + Apo-[acyl-carrier protein] => Acyl-carrier protein + Adenosine 3',5'-bisphosphate. CoA + Apo-[acyl-carrier protein] <=> Adenosine 3',5'-bisphosphate + Acyl-carrier protein (R01625, EC 2.7.8.7). Catalysed by holo-[acyl-carrier protein] synthase: L2BCV204_00101.

Name of this pathway: Pantothenate and CoA biosynthesis - Chlamydia trachomatis L2b/CV204
KEGG pathway ctrv00770
Class: Metabolism > Metabolism of cofactors and vitamins
